Cardiolipin Biosynthesis CL(14:0/14:1(11Z)/16:1(11Z)/16:1(9Z)) (SMP0007499, PW008357)

Organism: Saccharomyces cerevisiae
Category: Metabolic

Summary:
The biosynthesis of cardiolipin (CL) begins in the endoplasmic reticulum. Glycerone phosphate interacts with an NADPH resulting in the release of NADP and glycerol 3-phosphate. Glycerol 3-phosphate reacts with glycerol-3-phosphate O-acyltransferase resulting in the release of 1-acyl-sn-glycerol 3-phosphate (lysophosphatidic acid or LysoPA). The resulting compound reacts with an acyl-CoA via lysophosphatidate acyltransferase, resulting in the release of a phosphatidic acid (PA or 1,2-diacyl-sn-glycerol 3-phosphate). Phosphatidic acid is transported to the mitochondrial outer membrane. Once in, it gets transported into the mitochondrial inner membrane. The phosphatidic acid reacts with cytidine triphosphate through a phosphatidate cytidyltransferase resulting in the release of a CDP-diacylglycerol (CDP-DG). The resulting compound reacts with a glycerol 3-phosphate through a CDP-diacylglycerol-glycerol-3-phosphate 3-phosphatidyltransferase resulting in the release of cytidine monophosphate and phosphatidylglycerophosphate (PGP). PGP reacts with phosphatidylglycerophosphatase GEP4 resulting in the release of phosphatidylglycerol (PG). PG reacts with a CDP-DG through a cardiolipin synthase resulting in the release of CL and cytidine monophosphate. Cardiolipin remodelling begins with the removal of an acyl chain to form 1-monolysocardiolipin (1-MLCL) via the lipase Cld1p. This is followed by the enzyme Taz1p transferring an acyl chain from a phospholipid (e.g. phosphatidylcholine) to reform cardiolipin.

Steps:
1. Hydrogen Ion + Glycerone phosphate + NADPH => NADP + Glycerol 3-phosphate
2. (2E)-Hexadecenoyl-CoA + Glycerol 3-phosphate => Coenzyme A + 1-palmitoylglycerol 3-phosphate; enzyme: Glycerol-3-phosphate O-acyltransferase (GPT2, SCT1)
3. Palmityl-CoA + 1-palmitoylglycerol 3-phosphate => Coenzyme A + PA(14:0/14:1(11Z)); enzyme: oleoyl-CoA: lysophosphatidate acyltransferase (LOA1, ALE1, TGL4, SLC1, TGL5)
4. Transport: PA(14:0/14:1(11Z)) [Mitochondrial Outer Membrane] => PA(14:0/14:1(11Z)) [Inner Membrane]; transporter: Ups1/Mdm35p heterodimer (UPS1, MDM35)
5. Transport: PA(14:0/14:1(11Z)) [Endoplasmic Reticulum] => PA(14:0/14:1(11Z)) [Mitochondrial Outer Membrane]; transporter: ERMES COMPLEX (MMM1, MDM12, MDM10, MDM34)
6. PA(14:0/14:1(11Z)) + Cytidine triphosphate + Hydrogen Ion => CDP-DG(14:0/14:1(11Z)) + Pyrophosphate; enzyme: Phosphatidate cytidylyltransferase (CDS1, TAM41); EC 2.7.7.41
7. CDP-DG(14:0/14:1(11Z)) + Glycerol 3-phosphate => Cytidine monophosphate + PGP(16:0/16:0) + Hydrogen Ion; enzyme: CDP-diacylglycerol--glycerol-3-phosphate 3-phosphatidyltransferase (PGS1); EC 2.7.8.5
8. Water + PGP(16:0/16:0) => PG(16:0/16:0) + Phosphate; enzyme: Phosphatidylglycerophosphatase GEP4, mitochondrial (GEP4); EC 3.1.3.27
9. CDP-DG(16:1(11Z)/16:1(9Z)) + PG(16:0/16:0) => Cytidine monophosphate + Hydrogen Ion + CL(14:0/14:1(11Z)/16:1(11Z)/16:1(9Z)); enzyme: Cardiolipin synthase (CMP-forming) (CRD1); EC 2.7.8.41
10. CL(14:0/14:1(11Z)/16:1(11Z)/16:1(9Z)) => CL(14:0/14:1(11Z)/16:1(11Z)/16:1(9Z)) (the change is not specified)
11. CL(14:0/14:1(11Z)/16:1(11Z)/16:1(9Z)) => 1-MLCL(0:0/16:0/16:0/16:0); enzyme: lipase Cldp1 (CENPK1137D_3078)
12. 1-MLCL(0:0/16:0/16:0/16:0) => 2-MLCL(16:0/16:0/16:0/0:0)
13. 2-MLCL(16:0/16:0/16:0/0:0) => 2-MLCL(16:0/16:0/16:0/0:0) (the change is not specified)
14. 2-MLCL(16:0/16:0/16:0/0:0) => CL(14:0/14:1(11Z)/16:1(11Z)/16:1(9Z)); enzyme: transacylase Taz1p (CENPK1137D_1833)

Proteins:
Glycerol-3-phosphate O-acyltransferase 2 (GPT2, P36148); Glycerol-3-phosphate O-acyltransferase 1 (SCT1, P32784); acyl-CoA:lyso-phospholipid acyltransferase (ALE1, Q08548); Probable 1-acyl-sn-glycerol-3-phosphate acyltransferase (SLC1, P33333); Lipase 4 (TGL4, P36165); Lysophosphatidic acid:oleoyl-CoA acyltransferase 1 (LOA1, Q06508); Lipase 5 (TGL5, Q12043); CDP-diacylglycerol--glycerol-3-phosphate 3-phosphatidyltransferase (PGS1, P25578); Phosphatidate cytidylyltransferase, mitochondrial (TAM41, P53230); Phosphatidylglycerophosphatase GEP4, mitochondrial (GEP4, P38812); Protein UPS1, mitochondrial (UPS1, Q05776); Mitochondrial distribution and morphology protein 34 (MDM34, P53083); Phosphatidate cytidylyltransferase (CDS1, P38221); Mitochondrial distribution and morphology protein 35 (MDM35, O60200); Maintenance of mitochondrial morphology protein 1 (MMM1, P41800); Mitochondrial distribution and morphology protein 10 (MDM10, P18409); Mitochondrial distribution and morphology protein 12 (MDM12, Q92328); Cardiolipin synthase (CMP-forming) (CRD1, Q07560); lipase Cldp1 (CENPK1137D_3078, N1P9W4); transacylase Taz1p (CENPK1137D_1833, N1NWI7)

Metabolites:
(2E)-Hexadecenoyl-CoA; 1-MLCL(0:0/16:0/16:0/16:0); 1-palmitoylglycerol 3-phosphate; 2-MLCL(16:0/16:0/16:0/0:0); CDP-DG(14:0/14:1(11Z)); CDP-DG(16:1(11Z)/16:1(9Z)); CL(14:0/14:1(11Z)/16:1(11Z)/16:1(9Z)); Coenzyme A; Cytidine monophosphate; Cytidine triphosphate; Glycerol 3-phosphate; Glycerone phosphate; Hydrogen Ion; NADP; NADPH; PA(14:0/14:1(11Z)); PG(16:0/16:0); PGP(16:0/16:0); Palmityl-CoA; Phosphate; Pyrophosphate; Water